Pathway: Carbon fixation pathways in prokaryotes - Capnocytophaga sp. FDAARGOS_737
KEGG pathway capf00720
Organism: Capnocytophaga sp. FDAARGOS_737 (Prokaryotes > Bacteria > Bacteroidota > Capnocytophaga)
Genes are placed on KEGG's reference pathway by orthology. The organism may not use every step.
Only part of this genome's gene assignments is listed here.
Class: Metabolism > Energy metabolism

Carbon fixation is an important pathway for autotrophs living in various environments. Plants and cyanobacteria fix CO2 as organic compounds using solar energy mainly by the reductive pentose phosphate cycle (also called Calvin cycle, Calvin-Benson cycle, or Calvin-Benson-Bassham cycle). There are, at least, five additional carbon fixation pathways known to exist in autotrophic bacteria and archaea, which differ in reducing compounds, energy source, and oxygen sensitivity of enzymes. (i) The reductive citric acid cycle (Arnon-Buchanan cycle) is found in microaerophiles and anaerobes, such as green sulfur bacteria. In one complete turn of this cycle, four molecules of CO2 are fixed by the enzymes that are sensitive to oxygen, resulting in the production of one molecule of oxaloacetate, which is itself an intermediate of the cycle. (ii) The reductive acetyl-CoA pathway (Wood-Ljungdahl pathway) is found in strictly anaerobic bacteria and archaea (Proteobacteria, Planctomycetes, Spirochaetes, and Euryarchaeota), some of which are methane-forming. A bifunctional enzyme, carbon monoxide dehydrogenase/acetyl-CoA synthase, catalyzes the reactions from CO2 to CO and from CO2 to a methyl group, and then to generate acetyl-CoA. (iii) The 3-hydroxypropionate bicycle is found in some green non-sulphur bacteria of the family Chloroflexaceae. In one complete turn of this bicycle, three molecules of bicarbonate are converted into one molecule of pyruvate. In addition, this bicycle provides the secondary benefit of useful intermediates for biosynthesis: acetyl-CoA, glyoxylate, and succinyl-CoA. (iv) The hydroxypropionate-hydroxybutyrate cycle is found in aerobic Crenarchaeota, Acidianus, Metallosphaera, and Sulfolobales. Some of the intermediates and the carboxylation reactions are the same as in the 3-hydroxypropionate bicycle. One complete turn of this cycle generates two molecules of acetyl-CoA, one of which is reutilized in the the cycle and the other is removed for cell material biosynthesis. (v) The dicarboxylate-hydroxybutyrate cycle was named after its intermediates: succinate (a kind of dicarboxylate) and hydroxybutyrate. This cycle has been found only in Ignicoccus hospitals, a strictly anaerobic hyperthermophilic archaea. Recent genome study suggests that this cycle may exist in Desulfurococcales (to which Ignicoccus belongs) and Thermoproteales (a taxon close to the origin of archaea). The first half of the cycle, from acetyl-CoA to succinate-CoA, corresponds to the reductive citric acid cycle and the latter half of the cycle, from succinate-CoA to two molecules of acetyl-CoA, corresponds to the hydroxypropionate-hydroxybutyrate cycle.

## Phosphate acetyltransferase-acetate kinase pathway, acetyl-CoA => acetate (module M00579, complete in this genome)
(1) Acetyl-CoA <=> Acetyl phosphate. Acetyl-CoA + Orthophosphate <=> CoA + Acetyl phosphate (R00230, EC 2.3.1.8). Catalysed by phosphate acetyltransferase: FOC45_06135.
(2) Acetyl phosphate <=> Acetate. ATP + Acetate <=> ADP + Acetyl phosphate (R00315, EC 2.7.2.1). Catalysed by acetate kinase: FOC45_06140.

## Further reactions
* Acetyl-CoA => Malonyl-CoA. ATP + Acetyl-CoA + HCO3- <=> ADP + Orthophosphate + Malonyl-CoA (R00742, EC 6.4.1.2). Catalysed by acetyl-CoA carboxylase, biotin carboxylase subunit: accC (FOC45_02485); acetyl-CoA carboxylase carboxyl transferase subunit alpha: FOC45_02735; acetyl-CoA carboxylase carboxyl transferase subunit beta: FOC45_10435; acetyl-CoA carboxylase biotin carboxyl carrier protein: accB (FOC45_02480).
* (R)-Methylmalonyl-CoA <=> Succinyl-CoA (R00833, EC 5.4.99.2). Catalysed by methylmalonyl-CoA mutase: FOC45_05095.
* Succinate <=> Fumarate. Quinone + Succinate <=> Hydroquinone + Fumarate (R02164, EC 1.3.5.1). Catalysed by succinate dehydrogenase flavoprotein subunit: sdhA (FOC45_08675); succinate dehydrogenase iron-sulfur subunit: FOC45_08670; succinate dehydrogenase cytochrome b subunit: FOC45_08680.
* Fumarate <=> (S)-Malate. (S)-Malate <=> Fumarate + H2O (R01082, EC 4.2.1.2). Catalysed by fumarate hydratase, class II: fumC (FOC45_07265).
* Oxaloacetate => (S)-Malate. (S)-Malate + NAD+ <=> Oxaloacetate + NADH + H+ (R00342, EC 1.1.1.37). Catalysed by malate dehydrogenase: FOC45_07995.
* Succinate => Succinyl-CoA. ATP + Succinate + CoA <=> ADP + Orthophosphate + Succinyl-CoA (R00405, EC 6.2.1.5). Catalysed by succinyl-CoA synthetase alpha subunit: sucD (FOC45_07240); succinyl-CoA synthetase beta subunit: sucC (FOC45_02120).
* 2-Oxoglutarate => Isocitrate. Isocitrate + NADP+ <=> 2-Oxoglutarate + CO2 + NADPH + H+ (R00267, EC 1.1.1.42). Catalysed by isocitrate dehydrogenase: FOC45_03460.
* Isocitrate => cis-Aconitate. Isocitrate <=> cis-Aconitate + H2O (R01900, EC 4.2.1.3). Catalysed by aconitate hydratase: FOC45_03455.
* cis-Aconitate => Citrate. Citrate <=> cis-Aconitate + H2O (R01325, EC 4.2.1.3). Catalysed by aconitate hydratase: FOC45_03455.
* Formate + Tetrahydrofolate => 10-Formyltetrahydrofolate. Tetrahydrofolate + Formate + ATP <=> ADP + Orthophosphate + 10-Formyltetrahydrofolate (R00943, EC 6.3.4.3). Catalysed by formate--tetrahydrofolate ligase: FOC45_01460.
* 10-Formyltetrahydrofolate => 5,10-Methenyltetrahydrofolate. 5,10-Methenyltetrahydrofolate + H2O <=> 10-Formyltetrahydrofolate + H+ (R01655, EC 3.5.4.9). Catalysed by methylenetetrahydrofolate dehydrogenase (NADP+) / methenyltetrahydrofolate cyclohydrolase: folD (FOC45_04015).
* 5,10-Methenyltetrahydrofolate => 5,10-Methylenetetrahydrofolate. 5,10-Methylenetetrahydrofolate + NADP+ <=> 5,10-Methenyltetrahydrofolate + NADPH (R01220, EC 1.5.1.5). Catalysed by methylenetetrahydrofolate dehydrogenase (NADP+) / methenyltetrahydrofolate cyclohydrolase: folD.
* 5,10-Methylenetetrahydrofolate => 5-Methyltetrahydrofolate. 5-Methyltetrahydrofolate + NAD+ <=> 5,10-Methylenetetrahydrofolate + NADH + H+ (R07168, EC 1.5.1.54). Catalysed by methylenetetrahydrofolate reductase (NADH): metF (FOC45_09415).

## Modules complete in this genome
* Phosphate acetyltransferase-acetate kinase pathway, acetyl-CoA => acetate (M00579)
